A KEGG organism pathway
Organism: Escherichia coli JJ1886 (Prokaryotes > Bacteria > Enterobacteria > Escherichia) (part 1 of 3)
Genes are placed on KEGG's reference pathway by orthology. The organism may not use every step.

Reaction sequence 1
1) L-Glutamate <=> L-Glutamyl-tRNA(Glu). tRNA(Glu) + L-Glutamate + ATP <=> L-Glutamyl-tRNA(Glu) + Diphosphate + AMP (R05578, EC 6.1.1.17). Catalysed by glutamyl-tRNA synthetase: gltX (P423_13320).
2) L-Glutamyl-tRNA(Glu) <=> (S)-4-Amino-5-oxopentanoate. L-Glutamyl-tRNA(Glu) + NADPH + H+ <=> (S)-4-Amino-5-oxopentanoate + tRNA(Glu) + NADP+ (R04109, EC 1.2.1.70). Catalysed by glutamyl-tRNA reductase: hemA (P423_06835).
3) (S)-4-Amino-5-oxopentanoate <=> 5-Aminolevulinate. 5-Aminolevulinate <=> (S)-4-Amino-5-oxopentanoate (R02272, EC 5.4.3.8). Catalysed by glutamate-1-semialdehyde 2,1-aminomutase: P423_00840.
4) 5-Aminolevulinate <=> Porphobilinogen. 2 5-Aminolevulinate <=> Porphobilinogen + 2 H2O (R00036, EC 4.2.1.24). Catalysed by porphobilinogen synthase: P423_01900.
5) Porphobilinogen <=> Hydroxymethylbilane. 4 Porphobilinogen + H2O <=> Hydroxymethylbilane + 4 Ammonia (R00084, EC 2.5.1.61). Catalysed by hydroxymethylbilane synthase: hemC (P423_21065).
6) Hydroxymethylbilane <=> Uroporphyrinogen III. Hydroxymethylbilane <=> Uroporphyrinogen III + H2O (R03165, EC 4.2.1.75). Catalysed by uroporphyrinogen-III synthase: hemD (P423_21060).
7) Uroporphyrinogen III <=> Coproporphyrinogen III. Uroporphyrinogen III <=> Coproporphyrinogen III + 4 CO2 (R03197, EC 4.1.1.37). Catalysed by uroporphyrinogen decarboxylase: hemE (P423_22155).
8) Coproporphyrinogen III <=> Protoporphyrinogen IX. Coproporphyrinogen III + Oxygen <=> Protoporphyrinogen IX + 2 CO2 + 2 H2O (R03220, EC 1.3.3.3). Catalysed by coproporphyrinogen III oxidase: P423_13490. Alternatively: Coproporphyrinogen III + 2 S-Adenosyl-L-methionine <=> Protoporphyrinogen IX + 2 CO2 + 2 L-Methionine + 2 5'-Deoxyadenosine (R06895, EC 1.3.98.3). Catalysed by oxygen-independent coproporphyrinogen III oxidase: P423_21475.
9) Protoporphyrinogen IX <=> Protoporphyrin. Protoporphyrinogen IX + 3 Quinone <=> Protoporphyrin + 3 Hydroquinone (R09489, EC 1.3.5.3). Catalysed by menaquinone-dependent protoporphyrinogen oxidase: hemG (P423_21390).
10) Protoporphyrin <=> Heme. Protoporphyrin + Fe2+ <=> Heme + 2 H+ (R00310, EC 4.98.1.1). Catalysed by protoporphyrin/coproporphyrin ferrochelatase: P423_02415.

Reaction sequence 2
1) Pyruvate <=> (S)-2-Acetolactate. (S)-2-Acetolactate + CO2 <=> 2 Pyruvate (R00226, EC 2.2.1.6). Catalysed by acetolactate synthase I/II/III large subunit: P423_00405, P423_20430, P423_20870; acetolactate synthase I/III small subunit: ilvH (P423_00410), P423_20425; acetolactate synthase II small subunit: ilvM (P423_20875).
2) (S)-2-Acetolactate <=> 3-Hydroxy-3-methyl-2-oxobutanoic acid (R05071, EC 1.1.1.86). Catalysed by ketol-acid reductoisomerase: P423_20900.
3) 3-Hydroxy-3-methyl-2-oxobutanoic acid <=> (R)-2,3-Dihydroxy-3-methylbutanoate. (R)-2,3-Dihydroxy-3-methylbutanoate + NADP+ <=> 3-Hydroxy-3-methyl-2-oxobutanoic acid + NADPH + H+ (R04440, EC 1.1.1.86). Catalysed by ketol-acid reductoisomerase: P423_20900.
  Alternative to steps 2-3: (S)-2-Acetolactate => (R)-2,3-Dihydroxy-3-methylbutanoate. (R)-2,3-Dihydroxy-3-methylbutanoate + NADP+ <=> (S)-2-Acetolactate + NADPH + H+ (R04439, EC 1.1.1.86). Catalysed by ketol-acid reductoisomerase: P423_20900.
4) (R)-2,3-Dihydroxy-3-methylbutanoate <=> 3-Methyl-2-oxobutanoic acid. (R)-2,3-Dihydroxy-3-methylbutanoate <=> 3-Methyl-2-oxobutanoic acid + H2O (R04441, EC 4.2.1.9). Catalysed by dihydroxy-acid dehydratase: P423_20885.
5) 3-Methyl-2-oxobutanoic acid <=> L-Valine. L-Valine + 2-Oxoglutarate <=> 3-Methyl-2-oxobutanoic acid + L-Glutamate (R01214, EC 2.6.1.42). Catalysed by branched-chain amino acid aminotransferase: P423_20880.
6) New starting compound: 2-Oxobutanoate <=> (S)-2-Aceto-2-hydroxybutanoate. Pyruvate + 2-Oxobutanoate <=> (S)-2-Aceto-2-hydroxybutanoate + CO2 (R08648, EC 2.2.1.6). Catalysed by acetolactate synthase I/II/III large subunit: P423_00405, P423_20430, P423_20870; acetolactate synthase I/III small subunit: ilvH, P423_20425; acetolactate synthase II small subunit: ilvM.
7) (S)-2-Aceto-2-hydroxybutanoate <=> (R)-3-Hydroxy-3-methyl-2-oxopentanoate (R05069, EC 1.1.1.86). Catalysed by ketol-acid reductoisomerase: P423_20900.
8) (R)-3-Hydroxy-3-methyl-2-oxopentanoate <=> (R)-2,3-Dihydroxy-3-methylpentanoate. (R)-2,3-Dihydroxy-3-methylpentanoate + NADP+ <=> (R)-3-Hydroxy-3-methyl-2-oxopentanoate + NADPH + H+ (R05068, EC 1.1.1.86). Catalysed by ketol-acid reductoisomerase: P423_20900.
9) (R)-2,3-Dihydroxy-3-methylpentanoate <=> (S)-3-Methyl-2-oxopentanoic acid. (R)-2,3-Dihydroxy-3-methylpentanoate <=> (S)-3-Methyl-2-oxopentanoic acid + H2O (R05070, EC 4.2.1.9). Catalysed by dihydroxy-acid dehydratase: P423_20885.
10) (S)-3-Methyl-2-oxopentanoic acid <=> L-Isoleucine. L-Isoleucine + 2-Oxoglutarate <=> (S)-3-Methyl-2-oxopentanoic acid + L-Glutamate (R02199, EC 2.6.1.42). Catalysed by branched-chain amino acid aminotransferase: P423_20880.

Reaction sequence 3
1) 5-Phospho-alpha-D-ribose 1-diphosphate <=> 1-(5-Phospho-D-ribosyl)-ATP. 1-(5-Phospho-D-ribosyl)-ATP + Diphosphate <=> ATP + 5-Phospho-alpha-D-ribose 1-diphosphate (R01071, EC 2.4.2.17). Catalysed by ATP phosphoribosyltransferase: hisG (P423_11475).
2) 1-(5-Phospho-D-ribosyl)-ATP <=> Phosphoribosyl-AMP. 1-(5-Phospho-D-ribosyl)-ATP + H2O <=> Phosphoribosyl-AMP + Diphosphate (R04035, EC 3.6.1.31). Catalysed by phosphoribosyl-AMP cyclohydrolase / phosphoribosyl-ATP pyrophosphohydrolase: P423_11510.
3) Phosphoribosyl-AMP <=> 5-(5-Phospho-D-ribosylaminoformimino)-1-(5-phosphoribosyl)-imidazole-4-carboxamide. Phosphoribosyl-AMP + H2O <=> 5-(5-Phospho-D-ribosylaminoformimino)-1-(5-phosphoribosyl)-imidazole-4-carboxamide (R04037, EC 3.5.4.19). Catalysed by phosphoribosyl-AMP cyclohydrolase / phosphoribosyl-ATP pyrophosphohydrolase: P423_11510.
4) 5-(5-Phospho-D-ribosylaminoformimino)-1-(5-phosphoribosyl)-imidazole-4-carboxamide <=> N-(5'-Phospho-D-1'-ribulosylformimino)-5-amino-1-(5''-phospho-D-ribosyl)-4-imidazolecarboxamide (R04640, EC 5.3.1.16). Catalysed by phosphoribosylformimino-5-aminoimidazole carboxamide ribotide isomerase: P423_11500.
5) N-(5'-Phospho-D-1'-ribulosylformimino)-5-amino-1-(5''-phospho-D-ribosyl)-4-imidazolecarboxamide <=> D-erythro-1-(Imidazol-4-yl)glycerol 3-phosphate. N-(5'-Phospho-D-1'-ribulosylformimino)-5-amino-1-(5''-phospho-D-ribosyl)-4-imidazolecarboxamide + L-Glutamine <=> D-erythro-1-(Imidazol-4-yl)glycerol 3-phosphate + 1-(5'-Phosphoribosyl)-5-amino-4-imidazolecarboxamide + L-Glutamate (R04558, EC 4.3.2.10). Catalysed by imidazole glycerol-phosphate synthase subunit HisF: P423_11505; imidazole glycerol-phosphate synthase subunit HisH: hisH (P423_11495).
6) D-erythro-1-(Imidazol-4-yl)glycerol 3-phosphate <=> 3-(Imidazol-4-yl)-2-oxopropyl phosphate. D-erythro-1-(Imidazol-4-yl)glycerol 3-phosphate <=> 3-(Imidazol-4-yl)-2-oxopropyl phosphate + H2O (R03457, EC 4.2.1.19). Catalysed by imidazoleglycerol-phosphate dehydratase / histidinol-phosphatase: P423_11490.
7) 3-(Imidazol-4-yl)-2-oxopropyl phosphate <=> L-Histidinol phosphate. L-Histidinol phosphate + 2-Oxoglutarate <=> 3-(Imidazol-4-yl)-2-oxopropyl phosphate + L-Glutamate (R03243, EC 2.6.1.9). Catalysed by histidinol-phosphate aminotransferase: P423_11485.
8) L-Histidinol phosphate <=> L-Histidinol. L-Histidinol phosphate + H2O <=> L-Histidinol + Orthophosphate (R03013, EC 3.1.3.15). Catalysed by imidazoleglycerol-phosphate dehydratase / histidinol-phosphatase: P423_11490.
9) L-Histidinol <=> L-Histidinal. L-Histidinol + NAD+ <=> L-Histidinal + NADH + H+ (R03012, EC 1.1.1.23). Catalysed by histidinol dehydrogenase: hisD (P423_11480).
10) L-Histidinal <=> L-Histidine. L-Histidinal + H2O + NAD+ <=> L-Histidine + NADH + H+ (R01163, EC 1.1.1.23). Catalysed by histidinol dehydrogenase: hisD.

Reaction sequence 4
1) GTP <=> 2,5-Diamino-6-(5-phospho-D-ribosylamino)pyrimidin-4(3H)-one. GTP + 4 H2O <=> Formate + 2,5-Diamino-6-(5-phospho-D-ribosylamino)pyrimidin-4(3H)-one + 2 Orthophosphate (R00425, EC 3.5.4.25). Catalysed by GTP cyclohydrolase II: ribA (P423_07550).
2) 2,5-Diamino-6-(5-phospho-D-ribosylamino)pyrimidin-4(3H)-one <=> 5-Amino-6-(5'-phosphoribosylamino)uracil. 2,5-Diamino-6-(5-phospho-D-ribosylamino)pyrimidin-4(3H)-one + H2O <=> 5-Amino-6-(5'-phosphoribosylamino)uracil + Ammonia (R03459, EC 3.5.4.26). Catalysed by diaminohydroxyphosphoribosylaminopyrimidine deaminase / 5-amino-6-(5-phosphoribosylamino)uracil reductase: ribD (P423_02105).
3) 5-Amino-6-(5'-phosphoribosylamino)uracil <=> 5-Amino-6-(5'-phospho-D-ribitylamino)uracil. 5-Amino-6-(5'-phospho-D-ribitylamino)uracil + NADP+ <=> 5-Amino-6-(5'-phosphoribosylamino)uracil + NADPH + H+ (R03458, EC 1.1.1.193). Catalysed by diaminohydroxyphosphoribosylaminopyrimidine deaminase / 5-amino-6-(5-phosphoribosylamino)uracil reductase: ribD.
4) 5-Amino-6-(5'-phospho-D-ribitylamino)uracil <=> 5-Amino-6-(1-D-ribitylamino)uracil. 5-Amino-6-(5'-phospho-D-ribitylamino)uracil + H2O <=> 5-Amino-6-(1-D-ribitylamino)uracil + Orthophosphate (R07280, EC 3.1.3.104). Catalysed by FMN hydrolase / 5-amino-6-(5-phospho-D-ribitylamino)uracil phosphatase: P423_04190; FMN hydrolase / 5-amino-6-(5-phospho-D-ribitylamino)uracil phosphatase: P423_21100.
5) New starting compound: D-Ribulose 5-phosphate <=> L-3,4-Dihydroxybutan-2-one 4-phosphate. D-Ribulose 5-phosphate <=> L-3,4-Dihydroxybutan-2-one 4-phosphate + Formate (R07281, EC 4.1.99.12). Catalysed by 3,4-dihydroxy 2-butanone 4-phosphate synthase: ribB (P423_17230).
6) 5-Amino-6-(1-D-ribitylamino)uracil + L-3,4-Dihydroxybutan-2-one 4-phosphate <=> 6,7-Dimethyl-8-(D-ribityl)lumazine. 5-Amino-6-(1-D-ribitylamino)uracil + L-3,4-Dihydroxybutan-2-one 4-phosphate <=> 6,7-Dimethyl-8-(D-ribityl)lumazine + 2 H2O + Orthophosphate (R04457, EC 2.5.1.78). Catalysed by 6,7-dimethyl-8-ribityllumazine synthase: ribH (P423_02110).
7) 6,7-Dimethyl-8-(D-ribityl)lumazine <=> Riboflavin. 2 6,7-Dimethyl-8-(D-ribityl)lumazine <=> Riboflavin + 5-Amino-6-(1-D-ribitylamino)uracil (R00066, EC 2.5.1.9). Catalysed by riboflavin synthase: P423_08885.
8) Riboflavin <=> FMN. ATP + Riboflavin <=> ADP + FMN (R00549, EC 2.7.1.26). Catalysed by riboflavin kinase / FMN adenylyltransferase: P423_00120.
9) FMN <=> FAD. ATP + FMN <=> Diphosphate + FAD (R00161, EC 2.7.7.2). Catalysed by riboflavin kinase / FMN adenylyltransferase: P423_00120.

Reaction sequence 5
1) Chorismate <=> Isochorismate (R01717, EC 5.4.4.2). Catalysed by isochorismate synthase: P423_02910; menaquinone-specific isochorismate synthase: P423_12680.
2) Isochorismate <=> 2-Succinyl-5-enolpyruvyl-6-hydroxy-3-cyclohexene-1-carboxylate. Isochorismate + 2-Oxoglutarate <=> 2-Succinyl-5-enolpyruvyl-6-hydroxy-3-cyclohexene-1-carboxylate + CO2 (R08165, EC 2.2.1.9). Catalysed by 2-succinyl-5-enolpyruvyl-6-hydroxy-3-cyclohexene-1-carboxylate synthase: P423_12675.
3) 2-Succinyl-5-enolpyruvyl-6-hydroxy-3-cyclohexene-1-carboxylate <=> (1R,6R)-6-Hydroxy-2-succinylcyclohexa-2,4-diene-1-carboxylate. 2-Succinyl-5-enolpyruvyl-6-hydroxy-3-cyclohexene-1-carboxylate <=> (1R,6R)-6-Hydroxy-2-succinylcyclohexa-2,4-diene-1-carboxylate + Pyruvate (R08166, EC 4.2.99.20). Catalysed by 2-succinyl-6-hydroxy-2,4-cyclohexadiene-1-carboxylate synthase: P423_12670.
4) (1R,6R)-6-Hydroxy-2-succinylcyclohexa-2,4-diene-1-carboxylate <=> 2-Succinylbenzoate. 2-Succinylbenzoate + H2O <=> (1R,6R)-6-Hydroxy-2-succinylcyclohexa-2,4-diene-1-carboxylate (R04031, EC 4.2.1.113). Catalysed by o-succinylbenzoate synthase: P423_12660.
5) 2-Succinylbenzoate <=> 2-Succinylbenzoyl-CoA. ATP + 2-Succinylbenzoate + CoA <=> AMP + Diphosphate + 2-Succinylbenzoyl-CoA (R04030, EC 6.2.1.26). Catalysed by o-succinylbenzoate---CoA ligase: P423_12655.
6) 2-Succinylbenzoyl-CoA <=> 1,4-Dihydroxy-2-naphthoyl-CoA. 2-Succinylbenzoyl-CoA <=> 1,4-Dihydroxy-2-naphthoyl-CoA + H2O (R07263, EC 4.1.3.36). Catalysed by naphthoate synthase: P423_12665.
7) 1,4-Dihydroxy-2-naphthoyl-CoA <=> 1,4-Dihydroxy-2-naphthoate. 1,4-Dihydroxy-2-naphthoyl-CoA + H2O <=> 1,4-Dihydroxy-2-naphthoate + CoA (R07262, EC 3.1.2.28). Catalysed by 1,4-dihydroxy-2-naphthoyl-CoA hydrolase: P423_09005.
8) 1,4-Dihydroxy-2-naphthoate + all-trans-Polyprenyl diphosphate <=> Demethylmenaquinol. all-trans-Polyprenyl diphosphate + 1,4-Dihydroxy-2-naphthoate <=> Demethylmenaquinol + Diphosphate + CO2 (R10757, EC 2.5.1.74). Catalysed by 1,4-dihydroxy-2-naphthoate polyprenyltransferase: P423_21795.
9) Demethylmenaquinol <=> Menaquinol. Demethylmenaquinol + S-Adenosyl-L-methionine <=> Menaquinol + S-Adenosyl-L-homocysteine (R09736, EC 2.1.1.163). Catalysed by demethylmenaquinone methyltransferase / 2-methoxy-6-polyprenyl-1,4-benzoquinol methylase: ubiE (P423_21315).

Reaction sequence 6
1) Chorismate <=> 4-Hydroxybenzoate. 4-Hydroxybenzoate + Pyruvate <=> Chorismate (R01302, EC 4.1.3.40). Catalysed by chorismate lyase: ubiC (P423_22410).
2) 4-Hydroxybenzoate + all-trans-Polyprenyl diphosphate <=> 4-Hydroxy-3-polyprenylbenzoate. all-trans-Polyprenyl diphosphate + 4-Hydroxybenzoate <=> 4-Hydroxy-3-polyprenylbenzoate + Diphosphate (R05000, EC 2.5.1.39). Catalysed by 4-hydroxybenzoate polyprenyltransferase: ubiA (P423_22415).
3) 4-Hydroxy-3-polyprenylbenzoate <=> 2-Polyprenylphenol. 2-Polyprenylphenol + CO2 <=> 4-Hydroxy-3-polyprenylbenzoate (R04985, EC 4.1.1.98). Catalysed by 4-hydroxy-3-polyprenylbenzoate decarboxylase: P423_21355; flavin prenyltransferase: P423_12890.
4) 2-Polyprenylphenol <=> 2-Polyprenyl-6-hydroxyphenol. 2-Polyprenylphenol + NADPH + H+ + Oxygen <=> 2-Polyprenyl-6-hydroxyphenol + NADP+ + H2O (R08768, EC 1.14.13.240). Catalysed by 2-polyprenylphenol 6-hydroxylase: P423_15945.
5) 2-Polyprenyl-6-hydroxyphenol <=> 2-Polyprenyl-6-methoxyphenol. 2-Polyprenyl-6-hydroxyphenol + S-Adenosyl-L-methionine <=> 2-Polyprenyl-6-methoxyphenol + S-Adenosyl-L-homocysteine (R08769, EC 2.1.1.222). Catalysed by 2-polyprenyl-6-hydroxyphenyl methylase / 3-demethylubiquinone-9 3-methyltransferase: P423_12505.
6) 2-Polyprenyl-6-methoxyphenol <=> 2-Methoxy-6-all-trans-polyprenyl-1,4-benzoquinol. 2-Polyprenyl-6-methoxyphenol + Oxygen <=> 2-Methoxy-6-all-trans-polyprenyl-1,4-benzoquinol + H2O (R12658, EC 1.14.13.-). Catalysed by 2-octaprenyl-6-methoxyphenol hydroxylase: P423_15950.
7) 2-Methoxy-6-all-trans-polyprenyl-1,4-benzoquinol <=> 5-Methoxy-2-methyl-3-(all-trans-polyprenyl)benzene-1,4-diol. S-Adenosyl-L-methionine + 2-Methoxy-6-all-trans-polyprenyl-1,4-benzoquinol <=> S-Adenosyl-L-homocysteine + 5-Methoxy-2-methyl-3-(all-trans-polyprenyl)benzene-1,4-diol (R09737, EC 2.1.1.201). Catalysed by demethylmenaquinone methyltransferase / 2-methoxy-6-polyprenyl-1,4-benzoquinol methylase: ubiE.
8) 5-Methoxy-2-methyl-3-(all-trans-polyprenyl)benzene-1,4-diol <=> 3-Demethylubiquinol. 5-Methoxy-2-methyl-3-(all-trans-polyprenyl)benzene-1,4-diol + Reduced acceptor + Oxygen <=> 3-Demethylubiquinol + Acceptor + H2O (R12067, EC 1.14.99.60). Catalysed by 3-demethoxyubiquinol 3-hydroxylase: ubiF (P423_03240).
9) 3-Demethylubiquinol <=> Ubiquinol. S-Adenosyl-L-methionine + 3-Demethylubiquinol <=> S-Adenosyl-L-homocysteine + Ubiquinol (R12657, EC 2.1.1.64). Catalysed by 2-polyprenyl-6-hydroxyphenyl methylase / 3-demethylubiquinone-9 3-methyltransferase: P423_12505.

Reaction sequence 7
1) D-Glyceraldehyde 3-phosphate + Pyruvate <=> 1-Deoxy-D-xylulose 5-phosphate. Pyruvate + D-Glyceraldehyde 3-phosphate <=> 1-Deoxy-D-xylulose 5-phosphate + CO2 (R05636, EC 2.2.1.7). Catalysed by 1-deoxy-D-xylulose-5-phosphate synthase: P423_02135.
2) 1-Deoxy-D-xylulose 5-phosphate <=> 2-C-Methyl-D-erythritol 4-phosphate. 2-C-Methyl-D-erythritol 4-phosphate + NADP+ <=> 1-Deoxy-D-xylulose 5-phosphate + NADPH + H+ (R05688, EC 1.1.1.267). Catalysed by 1-deoxy-D-xylulose-5-phosphate reductoisomerase: P423_00925.
3) 2-C-Methyl-D-erythritol 4-phosphate <=> 4-(Cytidine 5'-diphospho)-2-C-methyl-D-erythritol. 2-C-Methyl-D-erythritol 4-phosphate + CTP <=> 4-(Cytidine 5'-diphospho)-2-C-methyl-D-erythritol + Diphosphate (R05633, EC 2.7.7.60). Catalysed by 2-C-methyl-D-erythritol 4-phosphate cytidylyltransferase: P423_15060.
4) 4-(Cytidine 5'-diphospho)-2-C-methyl-D-erythritol <=> 2-Phospho-4-(cytidine 5'-diphospho)-2-C-methyl-D-erythritol. 4-(Cytidine 5'-diphospho)-2-C-methyl-D-erythritol + ATP <=> 2-Phospho-4-(cytidine 5'-diphospho)-2-C-methyl-D-erythritol + ADP (R05634, EC 2.7.1.148). Catalysed by 4-diphosphocytidyl-2-C-methyl-D-erythritol kinase: P423_06825.
5) 2-Phospho-4-(cytidine 5'-diphospho)-2-C-methyl-D-erythritol <=> 2-C-Methyl-D-erythritol 2,4-cyclodiphosphate. 2-Phospho-4-(cytidine 5'-diphospho)-2-C-methyl-D-erythritol <=> 2-C-Methyl-D-erythritol 2,4-cyclodiphosphate + CMP (R05637, EC 4.6.1.12). Catalysed by 2-C-methyl-D-erythritol 2,4-cyclodiphosphate synthase: ispF (P423_15055).
6) 2-C-Methyl-D-erythritol 2,4-cyclodiphosphate <=> 1-Hydroxy-2-methyl-2-butenyl 4-diphosphate. 2-C-Methyl-D-erythritol 2,4-cyclodiphosphate + 2 Reduced ferredoxin <=> 1-Hydroxy-2-methyl-2-butenyl 4-diphosphate + H2O + 2 Oxidized ferredoxin (R08689, EC 1.17.7.1). Catalysed by (E)-4-hydroxy-3-methylbut-2-enyl-diphosphate synthase: P423_13805. Alternatively: 1-Hydroxy-2-methyl-2-butenyl 4-diphosphate + H2O + Oxidized flavodoxin <=> 2-C-Methyl-D-erythritol 2,4-cyclodiphosphate + Reduced flavodoxin (R10859, EC 1.17.7.3). Catalysed by (E)-4-hydroxy-3-methylbut-2-enyl-diphosphate synthase: P423_13805.
7) 1-Hydroxy-2-methyl-2-butenyl 4-diphosphate <=> Isopentenyl diphosphate. 1-Hydroxy-2-methyl-2-butenyl 4-diphosphate + 2 Reduced ferredoxin + 2 H+ <=> Isopentenyl diphosphate + 2 Oxidized ferredoxin + H2O (R05884, EC 1.17.7.4). Catalysed by 4-hydroxy-3-methylbut-2-en-1-yl diphosphate reductase: ispH (P423_00140).
8) Isopentenyl diphosphate <=> Dimethylallyl diphosphate (R01123, EC 5.3.3.2). Catalysed by isopentenyl-diphosphate Delta-isomerase: P423_15855.

Reaction sequence 8
1) L-Glutamyl-tRNA(Glu) <=> (S)-4-Amino-5-oxopentanoate. Reaction R04109 (hemA), as in step 2 of reaction sequence 1.
2) (S)-4-Amino-5-oxopentanoate <=> 5-Aminolevulinate. Reaction R02272 (P423_00840), as in step 3 of reaction sequence 1.
3) 5-Aminolevulinate <=> Porphobilinogen. Reaction R00036 (P423_01900), as in step 4 of reaction sequence 1.
4) Porphobilinogen <=> Hydroxymethylbilane. Reaction R00084 (hemC), as in step 5 of reaction sequence 1.
5) Hydroxymethylbilane <=> Uroporphyrinogen III. Reaction R03165 (hemD), as in step 6 of reaction sequence 1.
6) Uroporphyrinogen III <=> Precorrin 2. 2 S-Adenosyl-L-methionine + Uroporphyrinogen III <=> 2 S-Adenosyl-L-homocysteine + Precorrin 2 (R03194, EC 2.1.1.107). Catalysed by uroporphyrin-III C-methyltransferase / precorrin-2 dehydrogenase / sirohydrochlorin ferrochelatase: cysG (P423_18815); uroporphyrin-III C-methyltransferase: P423_21055.
7) Precorrin 2 <=> Sirohydrochlorin. Precorrin 2 + NAD+ <=> Sirohydrochlorin + NADH + H+ (R03947, EC 1.3.1.76). Catalysed by uroporphyrin-III C-methyltransferase / precorrin-2 dehydrogenase / sirohydrochlorin ferrochelatase: cysG.
8) Sirohydrochlorin <=> Siroheme. Siroheme + 2 H+ <=> Fe2+ + Sirohydrochlorin (R02864, EC 4.99.1.4). Catalysed by uroporphyrin-III C-methyltransferase / precorrin-2 dehydrogenase / sirohydrochlorin ferrochelatase: cysG.

Reaction sequence 9
1) Chorismate <=> 4-Hydroxybenzoate. Reaction R01302 (ubiC), as in step 1 of reaction sequence 6.
2) 4-Hydroxybenzoate + all-trans-Polyprenyl diphosphate <=> 4-Hydroxy-3-polyprenylbenzoate. Reaction R05000 (ubiA), as in step 2 of reaction sequence 6.
3) 4-Hydroxy-3-polyprenylbenzoate <=> 2-Polyprenylphenol. Reaction R04985 (P423_21355, P423_12890), as in step 3 of reaction sequence 6.
4) 2-Polyprenylphenol <=> 2-Polyprenyl-6-hydroxyphenol. 2-Polyprenylphenol + Prephenate + Acceptor <=> 2-Polyprenyl-6-hydroxyphenol + Phenylpyruvate + CO2 + Reduced acceptor (R13439, EC 1.97.1.15). Catalysed by 2-(all-trans-polyprenyl)phenol 6-hydroxylase (prephenate) UbiU: P423_17755; 2-(all-trans-polyprenyl)phenol 6-hydroxylase (prephenate) UbiV: P423_17760.
5) 2-Polyprenyl-6-hydroxyphenol <=> 2-Polyprenyl-6-methoxyphenol. Reaction R08769 (P423_12505), as in step 5 of reaction sequence 6.
6) 2-Polyprenyl-6-methoxyphenol <=> 2-Methoxy-6-all-trans-polyprenyl-1,4-benzoquinol. 2-Polyprenyl-6-methoxyphenol + Prephenate + Acceptor <=> 2-Methoxy-6-all-trans-polyprenyl-1,4-benzoquinol + Phenylpyruvate + CO2 + Reduced acceptor (R13440, EC 1.97.1.15). Catalysed by 2-(all-trans-polyprenyl)phenol 6-hydroxylase (prephenate) UbiU: P423_17755; 2-(all-trans-polyprenyl)phenol 6-hydroxylase (prephenate) UbiV: P423_17760.
7) 2-Methoxy-6-all-trans-polyprenyl-1,4-benzoquinol <=> 5-Methoxy-2-methyl-3-(all-trans-polyprenyl)benzene-1,4-diol. Reaction R09737 (ubiE), as in step 7 of reaction sequence 6.
8) 5-Methoxy-2-methyl-3-(all-trans-polyprenyl)benzene-1,4-diol <=> 3-Demethylubiquinol. 5-Methoxy-2-methyl-3-(all-trans-polyprenyl)benzene-1,4-diol + Prephenate + Acceptor <=> 3-Demethylubiquinol + Phenylpyruvate + CO2 + Reduced acceptor (R13441, EC 1.97.1.15). Catalysed by 2-(all-trans-polyprenyl)phenol 6-hydroxylase (prephenate) UbiU: P423_17755; 2-(all-trans-polyprenyl)phenol 6-hydroxylase (prephenate) UbiV: P423_17760.
9) 3-Demethylubiquinol <=> Ubiquinol. Reaction R12657 (P423_12505), as in step 9 of reaction sequence 6.

Reaction sequence 10
1) Phosphoenolpyruvate + D-Erythrose 4-phosphate <=> 2-Dehydro-3-deoxy-D-arabino-heptonate 7-phosphate. Phosphoenolpyruvate + D-Erythrose 4-phosphate + H2O <=> 2-Dehydro-3-deoxy-D-arabino-heptonate 7-phosphate + Orthophosphate (R01826, EC 2.5.1.54). Catalysed by 3-deoxy-7-phosphoheptulonate synthase: P423_03725, P423_09095, P423_14210.
2) 2-Dehydro-3-deoxy-D-arabino-heptonate 7-phosphate <=> 3-Dehydroquinate. 2-Dehydro-3-deoxy-D-arabino-heptonate 7-phosphate <=> 3-Dehydroquinate + Orthophosphate (R03083, EC 4.2.3.4). Catalysed by 3-dehydroquinate synthase: aroB (P423_18890).
3) 3-Dehydroquinate <=> 3-Dehydroshikimate. 3-Dehydroquinate <=> 3-Dehydroshikimate + H2O (R03084, EC 4.2.1.10). Catalysed by 3-dehydroquinate dehydratase I: P423_09040.
4) 3-Dehydroshikimate <=> Shikimate. Shikimate + NADP+ <=> 3-Dehydroshikimate + NADPH + H+ (R02413, EC 1.1.1.25, 1.1.1.282). Catalysed by shikimate dehydrogenase: P423_18375; quinate/shikimate dehydrogenase: P423_09035.
5) Shikimate <=> Shikimate 3-phosphate. ATP + Shikimate <=> ADP + Shikimate 3-phosphate (R02412, EC 2.7.1.71). Catalysed by shikimate kinase: aroL (P423_01975), P423_18895.
6) Shikimate 3-phosphate <=> 5-O-(1-Carboxyvinyl)-3-phosphoshikimate. Phosphoenolpyruvate + Shikimate 3-phosphate <=> Orthophosphate + 5-O-(1-Carboxyvinyl)-3-phosphoshikimate (R03460, EC 2.5.1.19). Catalysed by 3-phosphoshikimate 1-carboxyvinyltransferase: P423_04760.
7) 5-O-(1-Carboxyvinyl)-3-phosphoshikimate <=> Chorismate. 5-O-(1-Carboxyvinyl)-3-phosphoshikimate <=> Chorismate + Orthophosphate (R01714, EC 4.2.3.5). Catalysed by chorismate synthase: P423_12980.

Reaction sequence 11
1) Chorismate <=> Anthranilate. Chorismate + Ammonia <=> Anthranilate + Pyruvate + H2O (R00985, EC 4.1.3.27). Catalysed by anthranilate synthase component I: P423_07465; anthranilate synthase/phosphoribosyltransferase: P423_07460. Alternatively: Chorismate + L-Glutamine <=> Anthranilate + Pyruvate + L-Glutamate (R00986, EC 4.1.3.27). Catalysed by anthranilate synthase component I: P423_07465; anthranilate synthase/phosphoribosyltransferase: P423_07460.
2) Anthranilate <=> N-(5-Phospho-D-ribosyl)anthranilate. N-(5-Phospho-D-ribosyl)anthranilate + Diphosphate <=> Anthranilate + 5-Phospho-alpha-D-ribose 1-diphosphate (R01073, EC 2.4.2.18). Catalysed by anthranilate synthase/phosphoribosyltransferase: P423_07460.
3) N-(5-Phospho-D-ribosyl)anthranilate <=> 1-(2-Carboxyphenylamino)-1-deoxy-D-ribulose 5-phosphate (R03509, EC 5.3.1.24). Catalysed by indole-3-glycerol phosphate synthase / phosphoribosylanthranilate isomerase: P423_07455.
4) 1-(2-Carboxyphenylamino)-1-deoxy-D-ribulose 5-phosphate <=> Indoleglycerol phosphate. 1-(2-Carboxyphenylamino)-1-deoxy-D-ribulose 5-phosphate <=> Indoleglycerol phosphate + CO2 + H2O (R03508, EC 4.1.1.48). Catalysed by indole-3-glycerol phosphate synthase / phosphoribosylanthranilate isomerase: P423_07455.
5) Indoleglycerol phosphate <=> L-Tryptophan. L-Serine + Indoleglycerol phosphate <=> L-Tryptophan + D-Glyceraldehyde 3-phosphate + H2O (R02722, EC 4.2.1.20). Catalysed by tryptophan synthase alpha chain: P423_07445; tryptophan synthase beta chain: P423_07450.

Reaction sequence 12
1) Acetyl-CoA + Oxaloacetate <=> Citrate. Citrate + CoA <=> Acetyl-CoA + H2O + Oxaloacetate (R00351, EC 2.3.3.1, 2.3.3.5). Catalysed by citrate synthase: gltA (P423_03545); 2-methylcitrate synthase: P423_01775.
2) Citrate <=> cis-Aconitate. Citrate <=> cis-Aconitate + H2O (R01325, EC 4.2.1.3). Catalysed by aconitate hydratase: P423_03815, P423_07545; aconitate hydratase 2 / 2-methylisocitrate dehydratase: P423_00635.
3) cis-Aconitate <=> Isocitrate. Isocitrate <=> cis-Aconitate + H2O (R01900, EC 4.2.1.3). Catalysed by aconitate hydratase: P423_03815, P423_07545; aconitate hydratase 2 / 2-methylisocitrate dehydratase: P423_00635.
4) Isocitrate <=> Glyoxylate. Isocitrate <=> Succinate + Glyoxylate (R00479, EC 4.1.3.1). Catalysed by isocitrate/methylisocitrate lyase: P423_22245.
5) Acetyl-CoA + Glyoxylate <=> (S)-Malate. (S)-Malate + CoA <=> Acetyl-CoA + H2O + Glyoxylate (R00472, EC 2.3.3.9). Catalysed by malate synthase: P423_16785, P423_22240.
6) (S)-Malate <=> Oxaloacetate. (S)-Malate + NAD+ <=> Oxaloacetate + NADH + H+ (R00342, EC 1.1.1.37). Catalysed by malate dehydrogenase: P423_18110.

Reaction sequence 13
1) L-Aspartate <=> 4-Phospho-L-aspartate. ATP + L-Aspartate <=> ADP + 4-Phospho-L-aspartate (R00480, EC 2.7.2.4). Catalysed by aspartate kinase: P423_22330; bifunctional aspartokinase / homoserine dehydrogenase 1: thrA (P423_00005); bifunctional aspartokinase / homoserine dehydrogenase 2: metL (P423_21845).
2) 4-Phospho-L-aspartate <=> L-Aspartate 4-semialdehyde. L-Aspartate 4-semialdehyde + Orthophosphate + NADP+ <=> 4-Phospho-L-aspartate + NADPH + H+ (R02291, EC 1.2.1.11). Catalysed by aspartate-semialdehyde dehydrogenase: P423_19125.
3) L-Aspartate 4-semialdehyde <=> L-Homoserine. L-Homoserine + NAD+ <=> L-Aspartate 4-semialdehyde + NADH + H+ (R01773, EC 1.1.1.3). Catalysed by bifunctional aspartokinase / homoserine dehydrogenase 1: thrA; bifunctional aspartokinase / homoserine dehydrogenase 2: metL. Alternatively: L-Homoserine + NADP+ <=> L-Aspartate 4-semialdehyde + NADPH + H+ (R01775, EC 1.1.1.3). Catalysed by bifunctional aspartokinase / homoserine dehydrogenase 1: thrA; bifunctional aspartokinase / homoserine dehydrogenase 2: metL.
4) L-Homoserine <=> O-Phospho-L-homoserine. ATP + L-Homoserine <=> ADP + O-Phospho-L-homoserine (R01771, EC 2.7.1.39). Catalysed by homoserine kinase: P423_00010.
5) O-Phospho-L-homoserine <=> L-Threonine. O-Phospho-L-homoserine + H2O <=> L-Threonine + Orthophosphate (R01466, EC 4.2.3.1). Catalysed by threonine synthase: P423_00015.

Reaction sequence 14
1) L-Valine <=> 3-Methyl-2-oxobutanoic acid. Reaction R01214 (P423_20880), as in step 5 of reaction sequence 2.
2) 3-Methyl-2-oxobutanoic acid <=> 2-Dehydropantoate. 5,10-Methylenetetrahydrofolate + 3-Methyl-2-oxobutanoic acid + H2O <=> Tetrahydrofolate + 2-Dehydropantoate (R01226, EC 2.1.2.11). Catalysed by 3-methyl-2-oxobutanoate hydroxymethyltransferase: panB (P423_00720).
3) 2-Dehydropantoate <=> (R)-Pantoate. (R)-Pantoate + NADP+ <=> 2-Dehydropantoate + NADPH + H+ (R02472, EC 1.1.1.169). Catalysed by 2-dehydropantoate 2-reductase: P423_02160.
4) New starting compound: L-Aspartate <=> beta-Alanine. L-Aspartate <=> beta-Alanine + CO2 (R00489, EC 4.1.1.11, 4.1.1.15). Catalysed by aspartate 1-decarboxylase: P423_00700; glutamate decarboxylase: P423_08265, P423_19575.
5) (R)-Pantoate + beta-Alanine <=> Pantothenate. ATP + (R)-Pantoate + beta-Alanine <=> AMP + Diphosphate + Pantothenate (R02473, EC 6.3.2.1). Catalysed by pantoate--beta-alanine ligase: panC (P423_00715).

Name of this pathway: Biosynthesis of secondary metabolites - Escherichia coli JJ1886
KEGG pathway ecoj01110
Class: Pathway map
